Cholinephosphotransferase 1 (gene CHPT1, UniProt Q8WUD6, HMDBP02855, locus 12q); also called AAPT1-like protein, Diacylglycerol cholinephosphotransferase 1, hCPT1 (part 7 of 12)

Organism: Homo sapiens

Associated metabolites
PC(20:4(5Z,8Z,10E,14Z)-OH(12S)/18:0); PC(20:4(5Z,8Z,10E,14Z)-OH(12S)/18:1(11Z)); PC(20:4(5Z,8Z,10E,14Z)-OH(12S)/18:1(9Z)); PC(20:4(5Z,8Z,10E,14Z)-OH(12S)/18:2(9Z,12Z)); PC(20:4(5Z,8Z,10E,14Z)-OH(12S)/18:3(6Z,9Z,12Z)); PC(20:4(5Z,8Z,10E,14Z)-OH(12S)/18:3(9Z,12Z,15Z)); PC(20:4(5Z,8Z,10E,14Z)-OH(12S)/18:4(6Z,9Z,12Z,15Z)); PC(20:4(5Z,8Z,10E,14Z)-OH(12S)/20:0); PC(20:4(5Z,8Z,10E,14Z)-OH(12S)/20:1(11Z)); PC(20:4(5Z,8Z,10E,14Z)-OH(12S)/20:2(11Z,14Z)); PC(20:4(5Z,8Z,10E,14Z)-OH(12S)/20:3(5Z,8Z,11Z)); PC(20:4(5Z,8Z,10E,14Z)-OH(12S)/20:3(8Z,11Z,14Z)); PC(20:4(5Z,8Z,10E,14Z)-OH(12S)/20:4(5Z,8Z,11Z,14Z)); PC(20:4(5Z,8Z,10E,14Z)-OH(12S)/20:4(8Z,11Z,14Z,17Z)); PC(20:4(5Z,8Z,10E,14Z)-OH(12S)/20:5(5Z,8Z,11Z,14Z,17Z)); PC(20:4(5Z,8Z,10E,14Z)-OH(12S)/22:0); PC(20:4(5Z,8Z,10E,14Z)-OH(12S)/22:1(13Z)); PC(20:4(5Z,8Z,10E,14Z)-OH(12S)/22:2(13Z,16Z)); PC(20:4(5Z,8Z,10E,14Z)-OH(12S)/22:3(10Z,13Z,16Z)); PC(20:4(5Z,8Z,10E,14Z)-OH(12S)/22:4(7Z,10Z,13Z,16Z)); PC(20:4(5Z,8Z,10E,14Z)-OH(12S)/22:5(4Z,7Z,10Z,13Z,16Z)); PC(20:4(5Z,8Z,10E,14Z)-OH(12S)/22:5(7Z,10Z,13Z,16Z,19Z)); PC(20:4(5Z,8Z,10E,14Z)-OH(12S)/22:6(4Z,7Z,10Z,13Z,16Z,19Z)); PC(20:4(5Z,8Z,10E,14Z)-OH(12S)/24:0); PC(20:4(5Z,8Z,10E,14Z)-OH(12S)/24:1(15Z)); PC(20:4(5Z,8Z,10E,14Z)-OH(12S)/2:0); PC(20:4(5Z,8Z,10E,14Z)-OH(12S)/DiMe(11,3)); PC(20:4(5Z,8Z,10E,14Z)-OH(12S)/DiMe(11,5)); PC(20:4(5Z,8Z,10E,14Z)-OH(12S)/DiMe(13,5)); PC(20:4(5Z,8Z,10E,14Z)-OH(12S)/DiMe(9,3)); PC(20:4(5Z,8Z,10E,14Z)-OH(12S)/DiMe(9,5)); PC(20:4(5Z,8Z,10E,14Z)-OH(12S)/P-16:0); PC(20:4(5Z,8Z,10E,14Z)-OH(12S)/P-18:0); PC(20:4(5Z,8Z,10E,14Z)-OH(12S)/P-18:1(11Z)); PC(20:4(5Z,8Z,10E,14Z)-OH(12S)/P-18:1(9Z)); PC(20:4(5Z,8Z,11Z,13E)+=O(15)/14:0); PC(20:4(5Z,8Z,11Z,13E)+=O(15)/14:1(9Z)); PC(20:4(5Z,8Z,11Z,13E)+=O(15)/15:0); PC(20:4(5Z,8Z,11Z,13E)+=O(15)/16:0); PC(20:4(5Z,8Z,11Z,13E)+=O(15)/16:1(9Z)); PC(20:4(5Z,8Z,11Z,13E)+=O(15)/17:0); PC(20:4(5Z,8Z,11Z,13E)+=O(15)/18:0); PC(20:4(5Z,8Z,11Z,13E)+=O(15)/18:1(11Z)); PC(20:4(5Z,8Z,11Z,13E)+=O(15)/18:1(9Z)); PC(20:4(5Z,8Z,11Z,13E)+=O(15)/18:2(9Z,12Z)); PC(20:4(5Z,8Z,11Z,13E)+=O(15)/18:3(6Z,9Z,12Z)); PC(20:4(5Z,8Z,11Z,13E)+=O(15)/18:3(9Z,12Z,15Z)); PC(20:4(5Z,8Z,11Z,13E)+=O(15)/18:4(6Z,9Z,12Z,15Z)); PC(20:4(5Z,8Z,11Z,13E)+=O(15)/20:0); PC(20:4(5Z,8Z,11Z,13E)+=O(15)/20:1(11Z)); PC(20:4(5Z,8Z,11Z,13E)+=O(15)/20:2(11Z,14Z)); PC(20:4(5Z,8Z,11Z,13E)+=O(15)/20:3(5Z,8Z,11Z)); PC(20:4(5Z,8Z,11Z,13E)+=O(15)/20:3(8Z,11Z,14Z)); PC(20:4(5Z,8Z,11Z,13E)+=O(15)/20:4(5Z,8Z,11Z,14Z)); PC(20:4(5Z,8Z,11Z,13E)+=O(15)/20:4(8Z,11Z,14Z,17Z)); PC(20:4(5Z,8Z,11Z,13E)+=O(15)/20:5(5Z,8Z,11Z,14Z,17Z)); PC(20:4(5Z,8Z,11Z,13E)+=O(15)/22:0); PC(20:4(5Z,8Z,11Z,13E)+=O(15)/22:1(13Z)); PC(20:4(5Z,8Z,11Z,13E)+=O(15)/22:2(13Z,16Z)); PC(20:4(5Z,8Z,11Z,13E)+=O(15)/22:4(7Z,10Z,13Z,16Z)); PC(20:4(5Z,8Z,11Z,13E)+=O(15)/22:5(4Z,7Z,10Z,13Z,16Z)); PC(20:4(5Z,8Z,11Z,13E)+=O(15)/22:5(7Z,10Z,13Z,16Z,19Z)); PC(20:4(5Z,8Z,11Z,13E)+=O(15)/22:6(4Z,7Z,10Z,13Z,16Z,19Z)); PC(20:4(5Z,8Z,11Z,13E)+=O(15)/24:0); PC(20:4(5Z,8Z,11Z,13E)+=O(15)/24:1(15Z)); PC(20:4(5Z,8Z,11Z,13E)+=O(15)/2:0); PC(20:4(5Z,8Z,11Z,13E)+=O(15)/DiMe(11,3)); PC(20:4(5Z,8Z,11Z,13E)+=O(15)/DiMe(11,5)); PC(20:4(5Z,8Z,11Z,13E)+=O(15)/DiMe(13,5)); PC(20:4(5Z,8Z,11Z,13E)+=O(15)/DiMe(9,3)); PC(20:4(5Z,8Z,11Z,13E)+=O(15)/DiMe(9,5)); PC(20:4(5Z,8Z,11Z,13E)+=O(15)/P-16:0); PC(20:4(5Z,8Z,11Z,13E)+=O(15)/P-18:0); PC(20:4(5Z,8Z,11Z,13E)+=O(15)/P-18:1(11Z)); PC(20:4(5Z,8Z,11Z,13E)+=O(15)/P-18:1(9Z)); PC(20:4(5Z,8Z,11Z,13E)-OH(15S)/14:0); PC(20:4(5Z,8Z,11Z,13E)-OH(15S)/14:1(9Z)); PC(20:4(5Z,8Z,11Z,13E)-OH(15S)/15:0); PC(20:4(5Z,8Z,11Z,13E)-OH(15S)/16:0); PC(20:4(5Z,8Z,11Z,13E)-OH(15S)/16:1(9Z)); PC(20:4(5Z,8Z,11Z,13E)-OH(15S)/17:0); PC(20:4(5Z,8Z,11Z,13E)-OH(15S)/18:0); PC(20:4(5Z,8Z,11Z,13E)-OH(15S)/18:1(11Z)); PC(20:4(5Z,8Z,11Z,13E)-OH(15S)/18:1(9Z)); PC(20:4(5Z,8Z,11Z,13E)-OH(15S)/18:2(9Z,12Z)); PC(20:4(5Z,8Z,11Z,13E)-OH(15S)/18:3(6Z,9Z,12Z)); PC(20:4(5Z,8Z,11Z,13E)-OH(15S)/18:3(9Z,12Z,15Z)); PC(20:4(5Z,8Z,11Z,13E)-OH(15S)/18:4(6Z,9Z,12Z,15Z)); PC(20:4(5Z,8Z,11Z,13E)-OH(15S)/20:0); PC(20:4(5Z,8Z,11Z,13E)-OH(15S)/20:1(11Z)); PC(20:4(5Z,8Z,11Z,13E)-OH(15S)/20:2(11Z,14Z)); PC(20:4(5Z,8Z,11Z,13E)-OH(15S)/20:3(5Z,8Z,11Z)); PC(20:4(5Z,8Z,11Z,13E)-OH(15S)/20:3(8Z,11Z,14Z)); PC(20:4(5Z,8Z,11Z,13E)-OH(15S)/20:4(5Z,8Z,11Z,14Z)); PC(20:4(5Z,8Z,11Z,13E)-OH(15S)/20:4(8Z,11Z,14Z,17Z)); PC(20:4(5Z,8Z,11Z,13E)-OH(15S)/20:5(5Z,8Z,11Z,14Z,17Z)); PC(20:4(5Z,8Z,11Z,13E)-OH(15S)/22:0); PC(20:4(5Z,8Z,11Z,13E)-OH(15S)/22:1(13Z)); PC(20:4(5Z,8Z,11Z,13E)-OH(15S)/22:2(13Z,16Z)); PC(20:4(5Z,8Z,11Z,13E)-OH(15S)/22:3(10Z,13Z,16Z)); PC(20:4(5Z,8Z,11Z,13E)-OH(15S)/22:4(7Z,10Z,13Z,16Z)); PC(20:4(5Z,8Z,11Z,13E)-OH(15S)/22:5(4Z,7Z,10Z,13Z,16Z)); PC(20:4(5Z,8Z,11Z,13E)-OH(15S)/22:5(7Z,10Z,13Z,16Z,19Z)); PC(20:4(5Z,8Z,11Z,13E)-OH(15S)/22:6(4Z,7Z,10Z,13Z,16Z,19Z)); PC(20:4(5Z,8Z,11Z,13E)-OH(15S)/24:0); PC(20:4(5Z,8Z,11Z,13E)-OH(15S)/24:1(15Z)); PC(20:4(5Z,8Z,11Z,13E)-OH(15S)/2:0); PC(20:4(5Z,8Z,11Z,13E)-OH(15S)/DiMe(11,3)); PC(20:4(5Z,8Z,11Z,13E)-OH(15S)/DiMe(11,5)); PC(20:4(5Z,8Z,11Z,13E)-OH(15S)/DiMe(13,5)); PC(20:4(5Z,8Z,11Z,13E)-OH(15S)/DiMe(9,3)); PC(20:4(5Z,8Z,11Z,13E)-OH(15S)/DiMe(9,5)); PC(20:4(5Z,8Z,11Z,13E)-OH(15S)/P-16:0); PC(20:4(5Z,8Z,11Z,13E)-OH(15S)/P-18:0); PC(20:4(5Z,8Z,11Z,13E)-OH(15S)/P-18:1(11Z)); PC(20:4(5Z,8Z,11Z,13E)-OH(15S)/P-18:1(9Z)); PC(20:4(5Z,8Z,11Z,14Z)-OH(16R)/14:0); PC(20:4(5Z,8Z,11Z,14Z)-OH(16R)/14:1(9Z)); PC(20:4(5Z,8Z,11Z,14Z)-OH(16R)/15:0); PC(20:4(5Z,8Z,11Z,14Z)-OH(16R)/16:0); PC(20:4(5Z,8Z,11Z,14Z)-OH(16R)/16:1(9Z)); PC(20:4(5Z,8Z,11Z,14Z)-OH(16R)/17:0); PC(20:4(5Z,8Z,11Z,14Z)-OH(16R)/18:0); PC(20:4(5Z,8Z,11Z,14Z)-OH(16R)/18:1(11Z)); PC(20:4(5Z,8Z,11Z,14Z)-OH(16R)/18:1(9Z)); PC(20:4(5Z,8Z,11Z,14Z)-OH(16R)/18:2(9Z,12Z)); PC(20:4(5Z,8Z,11Z,14Z)-OH(16R)/18:3(6Z,9Z,12Z)); PC(20:4(5Z,8Z,11Z,14Z)-OH(16R)/18:3(9Z,12Z,15Z)); PC(20:4(5Z,8Z,11Z,14Z)-OH(16R)/18:4(6Z,9Z,12Z,15Z)); PC(20:4(5Z,8Z,11Z,14Z)-OH(16R)/20:0); PC(20:4(5Z,8Z,11Z,14Z)-OH(16R)/20:1(11Z)); PC(20:4(5Z,8Z,11Z,14Z)-OH(16R)/20:2(11Z,14Z)); PC(20:4(5Z,8Z,11Z,14Z)-OH(16R)/20:3(5Z,8Z,11Z)); PC(20:4(5Z,8Z,11Z,14Z)-OH(16R)/20:3(8Z,11Z,14Z)); PC(20:4(5Z,8Z,11Z,14Z)-OH(16R)/20:4(5Z,8Z,11Z,14Z)); PC(20:4(5Z,8Z,11Z,14Z)-OH(16R)/20:4(8Z,11Z,14Z,17Z)); PC(20:4(5Z,8Z,11Z,14Z)-OH(16R)/20:5(5Z,8Z,11Z,14Z,17Z)); PC(20:4(5Z,8Z,11Z,14Z)-OH(16R)/22:0); PC(20:4(5Z,8Z,11Z,14Z)-OH(16R)/22:1(13Z)); PC(20:4(5Z,8Z,11Z,14Z)-OH(16R)/22:2(13Z,16Z)); PC(20:4(5Z,8Z,11Z,14Z)-OH(16R)/22:3(10Z,13Z,16Z)); PC(20:4(5Z,8Z,11Z,14Z)-OH(16R)/22:4(7Z,10Z,13Z,16Z)); PC(20:4(5Z,8Z,11Z,14Z)-OH(16R)/22:5(4Z,7Z,10Z,13Z,16Z)); PC(20:4(5Z,8Z,11Z,14Z)-OH(16R)/22:5(7Z,10Z,13Z,16Z,19Z)); PC(20:4(5Z,8Z,11Z,14Z)-OH(16R)/22:6(4Z,7Z,10Z,13Z,16Z,19Z)); PC(20:4(5Z,8Z,11Z,14Z)-OH(16R)/24:0); PC(20:4(5Z,8Z,11Z,14Z)-OH(16R)/24:1(15Z)); PC(20:4(5Z,8Z,11Z,14Z)-OH(16R)/2:0); PC(20:4(5Z,8Z,11Z,14Z)-OH(16R)/DiMe(11,3)); PC(20:4(5Z,8Z,11Z,14Z)-OH(16R)/DiMe(11,5)); PC(20:4(5Z,8Z,11Z,14Z)-OH(16R)/DiMe(13,5)); PC(20:4(5Z,8Z,11Z,14Z)-OH(16R)/DiMe(9,3)); PC(20:4(5Z,8Z,11Z,14Z)-OH(16R)/DiMe(9,5)); PC(20:4(5Z,8Z,11Z,14Z)-OH(16R)/P-16:0); PC(20:4(5Z,8Z,11Z,14Z)-OH(16R)/P-18:0); PC(20:4(5Z,8Z,11Z,14Z)-OH(16R)/P-18:1(11Z)); PC(20:4(5Z,8Z,11Z,14Z)-OH(16R)/P-18:1(9Z)); PC(20:4(5Z,8Z,11Z,14Z)-OH(17)/14:0); PC(20:4(5Z,8Z,11Z,14Z)-OH(17)/14:1(9Z)); PC(20:4(5Z,8Z,11Z,14Z)-OH(17)/15:0); PC(20:4(5Z,8Z,11Z,14Z)-OH(17)/16:0); PC(20:4(5Z,8Z,11Z,14Z)-OH(17)/16:1(9Z)); PC(20:4(5Z,8Z,11Z,14Z)-OH(17)/17:0); PC(20:4(5Z,8Z,11Z,14Z)-OH(17)/18:0); PC(20:4(5Z,8Z,11Z,14Z)-OH(17)/18:1(11Z)); PC(20:4(5Z,8Z,11Z,14Z)-OH(17)/18:1(9Z)); PC(20:4(5Z,8Z,11Z,14Z)-OH(17)/18:2(9Z,12Z)); PC(20:4(5Z,8Z,11Z,14Z)-OH(17)/18:3(6Z,9Z,12Z)); PC(20:4(5Z,8Z,11Z,14Z)-OH(17)/18:3(9Z,12Z,15Z)); PC(20:4(5Z,8Z,11Z,14Z)-OH(17)/18:4(6Z,9Z,12Z,15Z)); PC(20:4(5Z,8Z,11Z,14Z)-OH(17)/20:0); PC(20:4(5Z,8Z,11Z,14Z)-OH(17)/20:1(11Z)); PC(20:4(5Z,8Z,11Z,14Z)-OH(17)/20:2(11Z,14Z)); PC(20:4(5Z,8Z,11Z,14Z)-OH(17)/20:3(5Z,8Z,11Z)); PC(20:4(5Z,8Z,11Z,14Z)-OH(17)/20:3(8Z,11Z,14Z)); PC(20:4(5Z,8Z,11Z,14Z)-OH(17)/20:4(5Z,8Z,11Z,14Z)); PC(20:4(5Z,8Z,11Z,14Z)-OH(17)/20:4(8Z,11Z,14Z,17Z)); PC(20:4(5Z,8Z,11Z,14Z)-OH(17)/20:5(5Z,8Z,11Z,14Z,17Z)); PC(20:4(5Z,8Z,11Z,14Z)-OH(17)/22:0); PC(20:4(5Z,8Z,11Z,14Z)-OH(17)/22:1(13Z)); PC(20:4(5Z,8Z,11Z,14Z)-OH(17)/22:2(13Z,16Z)); PC(20:4(5Z,8Z,11Z,14Z)-OH(17)/22:3(10Z,13Z,16Z)); PC(20:4(5Z,8Z,11Z,14Z)-OH(17)/22:4(7Z,10Z,13Z,16Z)); PC(20:4(5Z,8Z,11Z,14Z)-OH(17)/22:5(4Z,7Z,10Z,13Z,16Z)); PC(20:4(5Z,8Z,11Z,14Z)-OH(17)/22:5(7Z,10Z,13Z,16Z,19Z)); PC(20:4(5Z,8Z,11Z,14Z)-OH(17)/22:6(4Z,7Z,10Z,13Z,16Z,19Z)); PC(20:4(5Z,8Z,11Z,14Z)-OH(17)/24:0); PC(20:4(5Z,8Z,11Z,14Z)-OH(17)/24:1(15Z)); PC(20:4(5Z,8Z,11Z,14Z)-OH(17)/2:0); PC(20:4(5Z,8Z,11Z,14Z)-OH(17)/DiMe(11,3)); PC(20:4(5Z,8Z,11Z,14Z)-OH(17)/DiMe(11,5)); PC(20:4(5Z,8Z,11Z,14Z)-OH(17)/DiMe(13,5)); PC(20:4(5Z,8Z,11Z,14Z)-OH(17)/DiMe(9,3)); PC(20:4(5Z,8Z,11Z,14Z)-OH(17)/DiMe(9,5)); PC(20:4(5Z,8Z,11Z,14Z)-OH(17)/P-16:0); PC(20:4(5Z,8Z,11Z,14Z)-OH(17)/P-18:0); PC(20:4(5Z,8Z,11Z,14Z)-OH(17)/P-18:1(11Z)); PC(20:4(5Z,8Z,11Z,14Z)-OH(17)/P-18:1(9Z)); PC(20:4(5Z,8Z,11Z,14Z)-OH(18R)/14:0); PC(20:4(5Z,8Z,11Z,14Z)-OH(18R)/14:1(9Z)); PC(20:4(5Z,8Z,11Z,14Z)-OH(18R)/15:0); PC(20:4(5Z,8Z,11Z,14Z)-OH(18R)/16:0); PC(20:4(5Z,8Z,11Z,14Z)-OH(18R)/16:1(9Z)); PC(20:4(5Z,8Z,11Z,14Z)-OH(18R)/17:0); PC(20:4(5Z,8Z,11Z,14Z)-OH(18R)/18:0); PC(20:4(5Z,8Z,11Z,14Z)-OH(18R)/18:1(11Z)); PC(20:4(5Z,8Z,11Z,14Z)-OH(18R)/18:1(9Z)); PC(20:4(5Z,8Z,11Z,14Z)-OH(18R)/18:2(9Z,12Z)); PC(20:4(5Z,8Z,11Z,14Z)-OH(18R)/18:3(6Z,9Z,12Z)); PC(20:4(5Z,8Z,11Z,14Z)-OH(18R)/18:3(9Z,12Z,15Z)); PC(20:4(5Z,8Z,11Z,14Z)-OH(18R)/18:4(6Z,9Z,12Z,15Z)); PC(20:4(5Z,8Z,11Z,14Z)-OH(18R)/20:0); PC(20:4(5Z,8Z,11Z,14Z)-OH(18R)/20:1(11Z)); PC(20:4(5Z,8Z,11Z,14Z)-OH(18R)/20:2(11Z,14Z)); PC(20:4(5Z,8Z,11Z,14Z)-OH(18R)/20:3(5Z,8Z,11Z)); PC(20:4(5Z,8Z,11Z,14Z)-OH(18R)/20:3(8Z,11Z,14Z)); PC(20:4(5Z,8Z,11Z,14Z)-OH(18R)/20:4(5Z,8Z,11Z,14Z)); PC(20:4(5Z,8Z,11Z,14Z)-OH(18R)/20:4(8Z,11Z,14Z,17Z)); PC(20:4(5Z,8Z,11Z,14Z)-OH(18R)/20:5(5Z,8Z,11Z,14Z,17Z)); PC(20:4(5Z,8Z,11Z,14Z)-OH(18R)/22:0); PC(20:4(5Z,8Z,11Z,14Z)-OH(18R)/22:1(13Z)); PC(20:4(5Z,8Z,11Z,14Z)-OH(18R)/22:2(13Z,16Z)); PC(20:4(5Z,8Z,11Z,14Z)-OH(18R)/22:3(10Z,13Z,16Z)); PC(20:4(5Z,8Z,11Z,14Z)-OH(18R)/22:4(7Z,10Z,13Z,16Z)); PC(20:4(5Z,8Z,11Z,14Z)-OH(18R)/22:5(4Z,7Z,10Z,13Z,16Z)); PC(20:4(5Z,8Z,11Z,14Z)-OH(18R)/22:5(7Z,10Z,13Z,16Z,19Z)); PC(20:4(5Z,8Z,11Z,14Z)-OH(18R)/22:6(4Z,7Z,10Z,13Z,16Z,19Z)); PC(20:4(5Z,8Z,11Z,14Z)-OH(18R)/24:0); PC(20:4(5Z,8Z,11Z,14Z)-OH(18R)/24:1(15Z)); PC(20:4(5Z,8Z,11Z,14Z)-OH(18R)/2:0); PC(20:4(5Z,8Z,11Z,14Z)-OH(18R)/DiMe(11,3)); PC(20:4(5Z,8Z,11Z,14Z)-OH(18R)/DiMe(11,5)); PC(20:4(5Z,8Z,11Z,14Z)-OH(18R)/DiMe(13,5)); PC(20:4(5Z,8Z,11Z,14Z)-OH(18R)/DiMe(9,3)); PC(20:4(5Z,8Z,11Z,14Z)-OH(18R)/DiMe(9,5)); PC(20:4(5Z,8Z,11Z,14Z)-OH(18R)/P-16:0); PC(20:4(5Z,8Z,11Z,14Z)-OH(18R)/P-18:0); PC(20:4(5Z,8Z,11Z,14Z)-OH(18R)/P-18:1(11Z)); PC(20:4(5Z,8Z,11Z,14Z)-OH(18R)/P-18:1(9Z)); PC(20:4(5Z,8Z,11Z,14Z)-OH(19S)/14:0); PC(20:4(5Z,8Z,11Z,14Z)-OH(19S)/14:1(9Z)); PC(20:4(5Z,8Z,11Z,14Z)-OH(19S)/15:0); PC(20:4(5Z,8Z,11Z,14Z)-OH(19S)/16:0); PC(20:4(5Z,8Z,11Z,14Z)-OH(19S)/16:1(9Z)); PC(20:4(5Z,8Z,11Z,14Z)-OH(19S)/17:0); PC(20:4(5Z,8Z,11Z,14Z)-OH(19S)/18:0); PC(20:4(5Z,8Z,11Z,14Z)-OH(19S)/18:1(11Z)); PC(20:4(5Z,8Z,11Z,14Z)-OH(19S)/18:1(9Z)); PC(20:4(5Z,8Z,11Z,14Z)-OH(19S)/18:2(9Z,12Z)); PC(20:4(5Z,8Z,11Z,14Z)-OH(19S)/18:3(6Z,9Z,12Z)); PC(20:4(5Z,8Z,11Z,14Z)-OH(19S)/18:3(9Z,12Z,15Z)); PC(20:4(5Z,8Z,11Z,14Z)-OH(19S)/18:4(6Z,9Z,12Z,15Z)); PC(20:4(5Z,8Z,11Z,14Z)-OH(19S)/20:0); PC(20:4(5Z,8Z,11Z,14Z)-OH(19S)/20:1(11Z)); PC(20:4(5Z,8Z,11Z,14Z)-OH(19S)/20:2(11Z,14Z)); PC(20:4(5Z,8Z,11Z,14Z)-OH(19S)/20:3(5Z,8Z,11Z)); PC(20:4(5Z,8Z,11Z,14Z)-OH(19S)/20:3(8Z,11Z,14Z)); PC(20:4(5Z,8Z,11Z,14Z)-OH(19S)/20:4(5Z,8Z,11Z,14Z)); PC(20:4(5Z,8Z,11Z,14Z)-OH(19S)/20:4(8Z,11Z,14Z,17Z)); PC(20:4(5Z,8Z,11Z,14Z)-OH(19S)/20:5(5Z,8Z,11Z,14Z,17Z)); PC(20:4(5Z,8Z,11Z,14Z)-OH(19S)/22:0); PC(20:4(5Z,8Z,11Z,14Z)-OH(19S)/22:1(13Z)); PC(20:4(5Z,8Z,11Z,14Z)-OH(19S)/22:2(13Z,16Z)); PC(20:4(5Z,8Z,11Z,14Z)-OH(19S)/22:3(10Z,13Z,16Z)); PC(20:4(5Z,8Z,11Z,14Z)-OH(19S)/22:4(7Z,10Z,13Z,16Z)); PC(20:4(5Z,8Z,11Z,14Z)-OH(19S)/22:5(4Z,7Z,10Z,13Z,16Z)); PC(20:4(5Z,8Z,11Z,14Z)-OH(19S)/22:5(7Z,10Z,13Z,16Z,19Z)); PC(20:4(5Z,8Z,11Z,14Z)-OH(19S)/22:6(4Z,7Z,10Z,13Z,16Z,19Z)); PC(20:4(5Z,8Z,11Z,14Z)-OH(19S)/24:0); PC(20:4(5Z,8Z,11Z,14Z)-OH(19S)/24:1(15Z)); PC(20:4(5Z,8Z,11Z,14Z)-OH(19S)/2:0); PC(20:4(5Z,8Z,11Z,14Z)-OH(19S)/DiMe(11,3)); PC(20:4(5Z,8Z,11Z,14Z)-OH(19S)/DiMe(11,5)); PC(20:4(5Z,8Z,11Z,14Z)-OH(19S)/DiMe(13,5)); PC(20:4(5Z,8Z,11Z,14Z)-OH(19S)/DiMe(9,3)); PC(20:4(5Z,8Z,11Z,14Z)-OH(19S)/DiMe(9,5)); PC(20:4(5Z,8Z,11Z,14Z)-OH(19S)/P-16:0); PC(20:4(5Z,8Z,11Z,14Z)-OH(19S)/P-18:0); PC(20:4(5Z,8Z,11Z,14Z)-OH(19S)/P-18:1(11Z)); PC(20:4(5Z,8Z,11Z,14Z)-OH(19S)/P-18:1(9Z)); PC(20:4(5Z,8Z,11Z,14Z)-OH(20)/14:0); PC(20:4(5Z,8Z,11Z,14Z)-OH(20)/14:1(9Z)); PC(20:4(5Z,8Z,11Z,14Z)-OH(20)/15:0); PC(20:4(5Z,8Z,11Z,14Z)-OH(20)/16:0); PC(20:4(5Z,8Z,11Z,14Z)-OH(20)/16:1(9Z)); PC(20:4(5Z,8Z,11Z,14Z)-OH(20)/17:0); PC(20:4(5Z,8Z,11Z,14Z)-OH(20)/18:0); PC(20:4(5Z,8Z,11Z,14Z)-OH(20)/18:1(11Z)); PC(20:4(5Z,8Z,11Z,14Z)-OH(20)/18:1(9Z)); PC(20:4(5Z,8Z,11Z,14Z)-OH(20)/18:2(9Z,12Z)); PC(20:4(5Z,8Z,11Z,14Z)-OH(20)/18:3(6Z,9Z,12Z)); PC(20:4(5Z,8Z,11Z,14Z)-OH(20)/18:3(9Z,12Z,15Z)); PC(20:4(5Z,8Z,11Z,14Z)-OH(20)/18:4(6Z,9Z,12Z,15Z)); PC(20:4(5Z,8Z,11Z,14Z)-OH(20)/20:0); PC(20:4(5Z,8Z,11Z,14Z)-OH(20)/20:1(11Z)); PC(20:4(5Z,8Z,11Z,14Z)-OH(20)/20:2(11Z,14Z)); PC(20:4(5Z,8Z,11Z,14Z)-OH(20)/20:3(5Z,8Z,11Z)); PC(20:4(5Z,8Z,11Z,14Z)-OH(20)/20:3(8Z,11Z,14Z)); PC(20:4(5Z,8Z,11Z,14Z)-OH(20)/20:4(5Z,8Z,11Z,14Z)); PC(20:4(5Z,8Z,11Z,14Z)-OH(20)/20:4(8Z,11Z,14Z,17Z)); PC(20:4(5Z,8Z,11Z,14Z)-OH(20)/20:5(5Z,8Z,11Z,14Z,17Z)); PC(20:4(5Z,8Z,11Z,14Z)-OH(20)/22:0); PC(20:4(5Z,8Z,11Z,14Z)-OH(20)/22:1(13Z)); PC(20:4(5Z,8Z,11Z,14Z)-OH(20)/22:2(13Z,16Z)); PC(20:4(5Z,8Z,11Z,14Z)-OH(20)/22:3(10Z,13Z,16Z)); PC(20:4(5Z,8Z,11Z,14Z)-OH(20)/22:4(7Z,10Z,13Z,16Z)); PC(20:4(5Z,8Z,11Z,14Z)-OH(20)/22:5(4Z,7Z,10Z,13Z,16Z)); PC(20:4(5Z,8Z,11Z,14Z)-OH(20)/22:5(7Z,10Z,13Z,16Z,19Z)); PC(20:4(5Z,8Z,11Z,14Z)-OH(20)/22:6(4Z,7Z,10Z,13Z,16Z,19Z)); PC(20:4(5Z,8Z,11Z,14Z)-OH(20)/24:0); PC(20:4(5Z,8Z,11Z,14Z)-OH(20)/24:1(15Z)); PC(20:4(5Z,8Z,11Z,14Z)-OH(20)/2:0); PC(20:4(5Z,8Z,11Z,14Z)-OH(20)/DiMe(11,3)); PC(20:4(5Z,8Z,11Z,14Z)-OH(20)/DiMe(11,5)); PC(20:4(5Z,8Z,11Z,14Z)-OH(20)/DiMe(13,5)); PC(20:4(5Z,8Z,11Z,14Z)-OH(20)/DiMe(9,3)); PC(20:4(5Z,8Z,11Z,14Z)-OH(20)/DiMe(9,5)); PC(20:4(5Z,8Z,11Z,14Z)-OH(20)/P-16:0); PC(20:4(5Z,8Z,11Z,14Z)-OH(20)/P-18:0); PC(20:4(5Z,8Z,11Z,14Z)-OH(20)/P-18:1(11Z)); PC(20:4(5Z,8Z,11Z,14Z)-OH(20)/P-18:1(9Z)); PC(20:4(5Z,8Z,11Z,14Z)/18:1(12Z)-2OH(9,10)); PC(20:4(5Z,8Z,11Z,14Z)/18:1(12Z)-O(9S,10R)); PC(20:4(5Z,8Z,11Z,14Z)/18:1(9Z)-O(12,13)); PC(20:4(5Z,8Z,11Z,14Z)/18:2(10E,12Z)+=O(9)); PC(20:4(5Z,8Z,11Z,14Z)/18:2(9Z,11E)+=O(13)); PC(20:4(5Z,8Z,11Z,14Z)/18:3(10,12,15)-OH(9)); PC(20:4(5Z,8Z,11Z,14Z)/18:3(9,11,15)-OH(13)); PC(20:4(5Z,8Z,11Z,14Z)/20:3(5Z,11Z,14Z)-O(8,9)); PC(20:4(5Z,8Z,11Z,14Z)/20:3(5Z,8Z,11Z)-O(14R,15S)); PC(20:4(5Z,8Z,11Z,14Z)/20:3(5Z,8Z,14Z)-O(11S,12R)); PC(20:4(5Z,8Z,11Z,14Z)/20:3(6,8,11)-OH(5)); PC(20:4(5Z,8Z,11Z,14Z)/20:3(8Z,11Z,14Z)-2OH(5,6)); PC(20:4(5Z,8Z,11Z,14Z)/20:3(8Z,11Z,14Z)-O(5,6)); PC(20:4(5Z,8Z,11Z,14Z)/20:4(5E,8Z,12Z,14Z)-OH(11R)); PC(20:4(5Z,8Z,11Z,14Z)/20:4(5Z,7E,11Z,14Z)-OH(9)); PC(20:4(5Z,8Z,11Z,14Z)/20:4(5Z,8Z,10E,14Z)-OH(12S)); PC(20:4(5Z,8Z,11Z,14Z)/20:4(5Z,8Z,11Z,13E)+=O(15)); PC(20:4(5Z,8Z,11Z,14Z)/20:4(5Z,8Z,11Z,13E)-OH(15S)); PC(20:4(5Z,8Z,11Z,14Z)/20:4(5Z,8Z,11Z,14Z)-OH(16R)); PC(20:4(5Z,8Z,11Z,14Z)/20:4(5Z,8Z,11Z,14Z)-OH(17)); PC(20:4(5Z,8Z,11Z,14Z)/20:4(5Z,8Z,11Z,14Z)-OH(18R)); PC(20:4(5Z,8Z,11Z,14Z)/20:4(5Z,8Z,11Z,14Z)-OH(19S)); PC(20:4(5Z,8Z,11Z,14Z)/20:4(5Z,8Z,11Z,14Z)-OH(20)); PC(20:4(5Z,8Z,11Z,14Z)/20:4(6E,8Z,11Z,13E)-2OH(5S,15S)); PC(20:4(5Z,8Z,11Z,14Z)/20:4(6E,8Z,11Z,14Z)+=O(5)); PC(20:4(5Z,8Z,11Z,14Z)/20:4(6E,8Z,11Z,14Z)-OH(5S)); PC(20:4(5Z,8Z,11Z,14Z)/20:4(6Z,8E,10E,14Z)-2OH(5S,12R)); PC(20:4(5Z,8Z,11Z,14Z)/20:4(7E,9E,11Z,13E)-3OH(5S,6R,15S)); PC(20:4(5Z,8Z,11Z,14Z)/20:4(8Z,11Z,14Z,17Z)-2OH(5S,6R)); PC(20:4(5Z,8Z,11Z,14Z)/20:5(5Z,8Z,10E,14Z,17Z)-OH(12)); PC(20:4(5Z,8Z,11Z,14Z)/20:5(5Z,8Z,11Z,14Z,16E)-OH(18)); PC(20:4(5Z,8Z,11Z,14Z)/20:5(5Z,8Z,11Z,14Z,16E)-OH(18R)); PC(20:4(5Z,8Z,11Z,14Z)/20:5(6E,8Z,11Z,14Z,17Z)-OH(5)); PC(20:4(5Z,8Z,11Z,14Z)/20:5(7Z,9Z,11E,13E,17Z)-3OH(5,6,15)); PC(20:4(5Z,8Z,11Z,14Z)/22:5(4Z,7Z,10Z,13Z,19Z)-O(16,17)); PC(20:4(5Z,8Z,11Z,14Z)/22:6(4Z,7Z,10Z,12E,16Z,19Z)-OH(14)); PC(20:4(5Z,8Z,11Z,14Z)/22:6(4Z,7Z,10Z,13E,15E,19Z)-OH(17)); PC(20:4(5Z,8Z,11Z,14Z)/22:6(4Z,7Z,11E,13Z,15E,19Z)-2OH(10S,17)); PC(20:4(5Z,8Z,11Z,14Z)/22:6(4Z,8Z,10Z,13Z,16Z,19Z)-OH(7)); PC(20:4(5Z,8Z,11Z,14Z)/22:6(5Z,7Z,10Z,13Z,16Z,19Z)-OH(4)); PC(20:4(5Z,8Z,11Z,14Z)/22:6(5Z,8E,10Z,13Z,15E,19Z)-2OH(7S, 17S)); PC(20:4(5Z,8Z,11Z,14Z)/5-iso PGF2VI); PC(20:4(5Z,8Z,11Z,14Z)/6 keto-PGF1alpha); PC(20:4(5Z,8Z,11Z,14Z)/LTE4); PC(20:4(5Z,8Z,11Z,14Z)/PGD1); PC(20:4(5Z,8Z,11Z,14Z)/PGD2); PC(20:4(5Z,8Z,11Z,14Z)/PGE1); PC(20:4(5Z,8Z,11Z,14Z)/PGE2); PC(20:4(5Z,8Z,11Z,14Z)/PGF1alpha); PC(20:4(5Z,8Z,11Z,14Z)/PGF2alpha); PC(20:4(5Z,8Z,11Z,14Z)/PGJ2); PC(20:4(5Z,8Z,11Z,14Z)/TXB2); PC(20:4(6E,8Z,11Z,13E)-2OH(5S,15S)/14:0); PC(20:4(6E,8Z,11Z,13E)-2OH(5S,15S)/14:1(9Z)); PC(20:4(6E,8Z,11Z,13E)-2OH(5S,15S)/15:0); PC(20:4(6E,8Z,11Z,13E)-2OH(5S,15S)/16:0); PC(20:4(6E,8Z,11Z,13E)-2OH(5S,15S)/16:1(9Z)); PC(20:4(6E,8Z,11Z,13E)-2OH(5S,15S)/17:0); PC(20:4(6E,8Z,11Z,13E)-2OH(5S,15S)/18:0); PC(20:4(6E,8Z,11Z,13E)-2OH(5S,15S)/18:1(11Z)); PC(20:4(6E,8Z,11Z,13E)-2OH(5S,15S)/18:1(9Z)); PC(20:4(6E,8Z,11Z,13E)-2OH(5S,15S)/18:2(9Z,12Z)); PC(20:4(6E,8Z,11Z,13E)-2OH(5S,15S)/18:3(6Z,9Z,12Z)); PC(20:4(6E,8Z,11Z,13E)-2OH(5S,15S)/18:3(9Z,12Z,15Z)); PC(20:4(6E,8Z,11Z,13E)-2OH(5S,15S)/18:4(6Z,9Z,12Z,15Z)); PC(20:4(6E,8Z,11Z,13E)-2OH(5S,15S)/20:0); PC(20:4(6E,8Z,11Z,13E)-2OH(5S,15S)/20:1(11Z)); PC(20:4(6E,8Z,11Z,13E)-2OH(5S,15S)/20:2(11Z,14Z)); PC(20:4(6E,8Z,11Z,13E)-2OH(5S,15S)/20:3(5Z,8Z,11Z)); PC(20:4(6E,8Z,11Z,13E)-2OH(5S,15S)/20:3(8Z,11Z,14Z)); PC(20:4(6E,8Z,11Z,13E)-2OH(5S,15S)/20:4(5Z,8Z,11Z,14Z)); PC(20:4(6E,8Z,11Z,13E)-2OH(5S,15S)/20:4(8Z,11Z,14Z,17Z)); PC(20:4(6E,8Z,11Z,13E)-2OH(5S,15S)/20:5(5Z,8Z,11Z,14Z,17Z)); PC(20:4(6E,8Z,11Z,13E)-2OH(5S,15S)/22:0); PC(20:4(6E,8Z,11Z,13E)-2OH(5S,15S)/22:1(13Z)); PC(20:4(6E,8Z,11Z,13E)-2OH(5S,15S)/22:2(13Z,16Z)); PC(20:4(6E,8Z,11Z,13E)-2OH(5S,15S)/22:3(10Z,13Z,16Z)); PC(20:4(6E,8Z,11Z,13E)-2OH(5S,15S)/22:4(7Z,10Z,13Z,16Z)); PC(20:4(6E,8Z,11Z,13E)-2OH(5S,15S)/22:5(4Z,7Z,10Z,13Z,16Z)); PC(20:4(6E,8Z,11Z,13E)-2OH(5S,15S)/22:5(7Z,10Z,13Z,16Z,19Z)); PC(20:4(6E,8Z,11Z,13E)-2OH(5S,15S)/22:6(4Z,7Z,10Z,13Z,16Z,19Z)); PC(20:4(6E,8Z,11Z,13E)-2OH(5S,15S)/24:0); PC(20:4(6E,8Z,11Z,13E)-2OH(5S,15S)/24:1(15Z)); PC(20:4(6E,8Z,11Z,13E)-2OH(5S,15S)/2:0); PC(20:4(6E,8Z,11Z,13E)-2OH(5S,15S)/DiMe(11,3)); PC(20:4(6E,8Z,11Z,13E)-2OH(5S,15S)/DiMe(11,5)); PC(20:4(6E,8Z,11Z,13E)-2OH(5S,15S)/DiMe(13,5)); PC(20:4(6E,8Z,11Z,13E)-2OH(5S,15S)/DiMe(9,3)); PC(20:4(6E,8Z,11Z,13E)-2OH(5S,15S)/DiMe(9,5)); PC(20:4(6E,8Z,11Z,13E)-2OH(5S,15S)/P-16:0); PC(20:4(6E,8Z,11Z,13E)-2OH(5S,15S)/P-18:0); PC(20:4(6E,8Z,11Z,13E)-2OH(5S,15S)/P-18:1(11Z)); PC(20:4(6E,8Z,11Z,13E)-2OH(5S,15S)/P-18:1(9Z)); PC(20:4(6E,8Z,11Z,14Z)+=O(5)/14:0); PC(20:4(6E,8Z,11Z,14Z)+=O(5)/14:1(9Z)); PC(20:4(6E,8Z,11Z,14Z)+=O(5)/15:0); PC(20:4(6E,8Z,11Z,14Z)+=O(5)/16:0); PC(20:4(6E,8Z,11Z,14Z)+=O(5)/16:1(9Z)); PC(20:4(6E,8Z,11Z,14Z)+=O(5)/17:0); PC(20:4(6E,8Z,11Z,14Z)+=O(5)/18:0); PC(20:4(6E,8Z,11Z,14Z)+=O(5)/18:1(11Z)); PC(20:4(6E,8Z,11Z,14Z)+=O(5)/18:1(9Z)); PC(20:4(6E,8Z,11Z,14Z)+=O(5)/18:2(9Z,12Z)); PC(20:4(6E,8Z,11Z,14Z)+=O(5)/18:3(6Z,9Z,12Z)); PC(20:4(6E,8Z,11Z,14Z)+=O(5)/18:3(9Z,12Z,15Z)); PC(20:4(6E,8Z,11Z,14Z)+=O(5)/18:4(6Z,9Z,12Z,15Z)); PC(20:4(6E,8Z,11Z,14Z)+=O(5)/20:0); PC(20:4(6E,8Z,11Z,14Z)+=O(5)/20:1(11Z)); PC(20:4(6E,8Z,11Z,14Z)+=O(5)/20:2(11Z,14Z)); PC(20:4(6E,8Z,11Z,14Z)+=O(5)/20:3(5Z,8Z,11Z)); PC(20:4(6E,8Z,11Z,14Z)+=O(5)/20:3(8Z,11Z,14Z)); PC(20:4(6E,8Z,11Z,14Z)+=O(5)/20:4(5Z,8Z,11Z,14Z)); PC(20:4(6E,8Z,11Z,14Z)+=O(5)/20:4(8Z,11Z,14Z,17Z)); PC(20:4(6E,8Z,11Z,14Z)+=O(5)/20:5(5Z,8Z,11Z,14Z,17Z)); PC(20:4(6E,8Z,11Z,14Z)+=O(5)/22:0); PC(20:4(6E,8Z,11Z,14Z)+=O(5)/22:1(13Z)); PC(20:4(6E,8Z,11Z,14Z)+=O(5)/22:2(13Z,16Z)); PC(20:4(6E,8Z,11Z,14Z)+=O(5)/22:3(10Z,13Z,16Z)); PC(20:4(6E,8Z,11Z,14Z)+=O(5)/22:4(7Z,10Z,13Z,16Z)); PC(20:4(6E,8Z,11Z,14Z)+=O(5)/22:5(4Z,7Z,10Z,13Z,16Z)); PC(20:4(6E,8Z,11Z,14Z)+=O(5)/22:5(7Z,10Z,13Z,16Z,19Z)); PC(20:4(6E,8Z,11Z,14Z)+=O(5)/22:6(4Z,7Z,10Z,13Z,16Z,19Z)); PC(20:4(6E,8Z,11Z,14Z)+=O(5)/24:0); PC(20:4(6E,8Z,11Z,14Z)+=O(5)/24:1(15Z)); PC(20:4(6E,8Z,11Z,14Z)+=O(5)/2:0); PC(20:4(6E,8Z,11Z,14Z)+=O(5)/DiMe(11,3)); PC(20:4(6E,8Z,11Z,14Z)+=O(5)/DiMe(11,5)); PC(20:4(6E,8Z,11Z,14Z)+=O(5)/DiMe(13,5)); PC(20:4(6E,8Z,11Z,14Z)+=O(5)/DiMe(9,3)); PC(20:4(6E,8Z,11Z,14Z)+=O(5)/DiMe(9,5)); PC(20:4(6E,8Z,11Z,14Z)+=O(5)/P-16:0); PC(20:4(6E,8Z,11Z,14Z)+=O(5)/P-18:0); PC(20:4(6E,8Z,11Z,14Z)+=O(5)/P-18:1(11Z)); PC(20:4(6E,8Z,11Z,14Z)+=O(5)/P-18:1(9Z)); PC(20:4(6E,8Z,11Z,14Z)-OH(5S)/14:0); PC(20:4(6E,8Z,11Z,14Z)-OH(5S)/14:1(9Z)); PC(20:4(6E,8Z,11Z,14Z)-OH(5S)/15:0); PC(20:4(6E,8Z,11Z,14Z)-OH(5S)/16:0); PC(20:4(6E,8Z,11Z,14Z)-OH(5S)/16:1(9Z)); PC(20:4(6E,8Z,11Z,14Z)-OH(5S)/17:0); PC(20:4(6E,8Z,11Z,14Z)-OH(5S)/18:0); PC(20:4(6E,8Z,11Z,14Z)-OH(5S)/18:1(11Z)); PC(20:4(6E,8Z,11Z,14Z)-OH(5S)/18:1(9Z)); PC(20:4(6E,8Z,11Z,14Z)-OH(5S)/18:2(9Z,12Z)); PC(20:4(6E,8Z,11Z,14Z)-OH(5S)/18:3(6Z,9Z,12Z)); PC(20:4(6E,8Z,11Z,14Z)-OH(5S)/18:3(9Z,12Z,15Z)); PC(20:4(6E,8Z,11Z,14Z)-OH(5S)/18:4(6Z,9Z,12Z,15Z)); PC(20:4(6E,8Z,11Z,14Z)-OH(5S)/20:0); PC(20:4(6E,8Z,11Z,14Z)-OH(5S)/20:1(11Z)); PC(20:4(6E,8Z,11Z,14Z)-OH(5S)/20:2(11Z,14Z)); PC(20:4(6E,8Z,11Z,14Z)-OH(5S)/20:3(5Z,8Z,11Z)); PC(20:4(6E,8Z,11Z,14Z)-OH(5S)/20:3(8Z,11Z,14Z)); PC(20:4(6E,8Z,11Z,14Z)-OH(5S)/20:4(5Z,8Z,11Z,14Z)); PC(20:4(6E,8Z,11Z,14Z)-OH(5S)/20:4(8Z,11Z,14Z,17Z)); PC(20:4(6E,8Z,11Z,14Z)-OH(5S)/20:5(5Z,8Z,11Z,14Z,17Z)); PC(20:4(6E,8Z,11Z,14Z)-OH(5S)/22:0); PC(20:4(6E,8Z,11Z,14Z)-OH(5S)/22:1(13Z)); PC(20:4(6E,8Z,11Z,14Z)-OH(5S)/22:2(13Z,16Z)); PC(20:4(6E,8Z,11Z,14Z)-OH(5S)/22:3(10Z,13Z,16Z)); PC(20:4(6E,8Z,11Z,14Z)-OH(5S)/22:4(7Z,10Z,13Z,16Z)); PC(20:4(6E,8Z,11Z,14Z)-OH(5S)/22:5(4Z,7Z,10Z,13Z,16Z)); PC(20:4(6E,8Z,11Z,14Z)-OH(5S)/22:5(7Z,10Z,13Z,16Z,19Z)); PC(20:4(6E,8Z,11Z,14Z)-OH(5S)/22:6(4Z,7Z,10Z,13Z,16Z,19Z)); PC(20:4(6E,8Z,11Z,14Z)-OH(5S)/24:0); PC(20:4(6E,8Z,11Z,14Z)-OH(5S)/24:1(15Z)); PC(20:4(6E,8Z,11Z,14Z)-OH(5S)/2:0); PC(20:4(6E,8Z,11Z,14Z)-OH(5S)/DiMe(11,3)); PC(20:4(6E,8Z,11Z,14Z)-OH(5S)/DiMe(11,5)); PC(20:4(6E,8Z,11Z,14Z)-OH(5S)/DiMe(13,5)); PC(20:4(6E,8Z,11Z,14Z)-OH(5S)/DiMe(9,3)); PC(20:4(6E,8Z,11Z,14Z)-OH(5S)/DiMe(9,5)); PC(20:4(6E,8Z,11Z,14Z)-OH(5S)/P-16:0); PC(20:4(6E,8Z,11Z,14Z)-OH(5S)/P-18:0); PC(20:4(6E,8Z,11Z,14Z)-OH(5S)/P-18:1(11Z)); PC(20:4(6E,8Z,11Z,14Z)-OH(5S)/P-18:1(9Z)); PC(20:4(6Z,8E,10E,14Z)-2OH(5S,12R)/14:0); PC(20:4(6Z,8E,10E,14Z)-2OH(5S,12R)/14:1(9Z)); PC(20:4(6Z,8E,10E,14Z)-2OH(5S,12R)/15:0); PC(20:4(6Z,8E,10E,14Z)-2OH(5S,12R)/16:0); PC(20:4(6Z,8E,10E,14Z)-2OH(5S,12R)/16:1(9Z)); PC(20:4(6Z,8E,10E,14Z)-2OH(5S,12R)/17:0); PC(20:4(6Z,8E,10E,14Z)-2OH(5S,12R)/18:0); PC(20:4(6Z,8E,10E,14Z)-2OH(5S,12R)/18:1(11Z)); PC(20:4(6Z,8E,10E,14Z)-2OH(5S,12R)/18:1(9Z)); PC(20:4(6Z,8E,10E,14Z)-2OH(5S,12R)/18:2(9Z,12Z)); PC(20:4(6Z,8E,10E,14Z)-2OH(5S,12R)/18:3(6Z,9Z,12Z)); PC(20:4(6Z,8E,10E,14Z)-2OH(5S,12R)/18:3(9Z,12Z,15Z)); PC(20:4(6Z,8E,10E,14Z)-2OH(5S,12R)/18:4(6Z,9Z,12Z,15Z)); PC(20:4(6Z,8E,10E,14Z)-2OH(5S,12R)/20:0); PC(20:4(6Z,8E,10E,14Z)-2OH(5S,12R)/20:1(11Z)); PC(20:4(6Z,8E,10E,14Z)-2OH(5S,12R)/20:2(11Z,14Z)); PC(20:4(6Z,8E,10E,14Z)-2OH(5S,12R)/20:3(5Z,8Z,11Z)); PC(20:4(6Z,8E,10E,14Z)-2OH(5S,12R)/20:3(8Z,11Z,14Z)); PC(20:4(6Z,8E,10E,14Z)-2OH(5S,12R)/20:4(5Z,8Z,11Z,14Z)); PC(20:4(6Z,8E,10E,14Z)-2OH(5S,12R)/20:4(8Z,11Z,14Z,17Z)); PC(20:4(6Z,8E,10E,14Z)-2OH(5S,12R)/20:5(5Z,8Z,11Z,14Z,17Z)); PC(20:4(6Z,8E,10E,14Z)-2OH(5S,12R)/22:0); PC(20:4(6Z,8E,10E,14Z)-2OH(5S,12R)/22:1(13Z)); PC(20:4(6Z,8E,10E,14Z)-2OH(5S,12R)/22:2(13Z,16Z))